One subsystem of AGORA2 Salmonella enterica subsp enterica serovar Enteritidis str CHS44, a genome-scale metabolic model of Salmonella enterica subsp enterica serovar Enteritidis str CHS44, version 2.01: 8 reactions and 7 genes.

1. N-Acetyl-D-galactosaminyl-(N-acetylneuraminyl)-D-galactosyl-D-glucosylceramide Hydrolase
   N-Acetyl-D-galactosaminyl-1,4-beta-N-acetylneuraminyl-2,3-alpha-D- galactosyl-1,4-beta-D-glucosylceramide + Water <-> N-acetylneuraminate + GA2  (cytosol)
   Genes: WP_000871548.1 or SEECHS44_RS45510

2. (N-Acetylneuraminyl)-D-galactosyl-D-glucosylceramide hydrolase
   beta-D-Galactosyl-1,4-beta-D-glucosylceramide + N-acetylneuraminate <-> alpha-N-acetylneuraminosyl-(2->3)-beta-D-galactosyl-(1->4)-beta-D-glucosylceramide(1-) + Water  (cytosol)
   Genes: WP_000871548.1 or SEECHS44_RS45510

3. Sialidase, Cytosol (Neu2)
   N-acetylneuraminosyl-D-galactosyl-N-acetyl-D-galactosaminyl-(N-acetylneuraminosyl)-D-galactosyl-D-glucosylceramide dianion + Water -> N-acetylneuraminate + ganglioside GM1  (cytosol)
   Genes: SEECHS44_RS45510 or WP_000871548.1

4. Serine C-Palmitoyltransferase, EC 2.3.1.50
   proton + Palmitoyl-CoA (n-C16:0CoA) + L-serine -> (2S)-1-hydroxy-3-oxooctadecan-2-aminium + Carbon dioxide + Coenzyme A  (cytosol)
   Genes: WP_000149710.1

5. S-Adenosyl-L-Methionine:Methylethanolamine Phosphate N-Methyltransferase, EC 2.1.1.103
   N-methylethanolaminium phosphate(1-) + S-Adenosyl-L-methionine <-> Phosphodimethylethanolamine + S-Adenosyl-L-homocysteine + 2 proton  (cytosol)
   Genes: WP_000138962.1

6. S-Adenosyl-L-Methionine:Phosphodimethylethanolamine N-Methyltransferase, EC 2.1.1.103
   Phosphodimethylethanolamine + S-Adenosyl-L-methionine <-> S-Adenosyl-L-homocysteine + choline phosphate(1-)  (cytosol)
   Genes: WP_000138962.1

7. Sphingomyelin Phosphodiesterase, EC 3.1.4.12
   Water + sphingomyelin betaine -> choline phosphate(1-) + N-acylsphingosine + proton  (cytosol)
   Genes: WP_000589390.1 or SEECHS44_RS40210

8. Sphingomyelin Synthase (Homo Sapiens)
   N-acylsphingosine + Phosphatidylcholine -> diglyceride + sphingomyelin betaine  (cytosol)
   Genes: WP_000458887.1

Genes: WP_000871548.1, SEECHS44_RS45510, WP_000589390.1, SEECHS44_RS40210, WP_000149710.1, WP_000458887.1, WP_000138962.1

Subsystem: Sphingolipid metabolism